Reactions with no subsystem in Flavobacterium branchiophilum FL-15 (part 1 of 2)
Subsystem of KBase model GCF_000253275.1, a genome-scale metabolic model of Flavobacterium branchiophilum FL-15. It holds 194 reactions and 163 genes.

1. FACOAL160(ISO) (rxn05250_c0), EC 6.2.1.3
   ATP + CoA + fa6 => PPi + AMP + fa6coa  (cytosol)
   Genes: FBFL15_RS10530

2. isohexadecanoyl-1-acylglycerol-3-phosphate O-acyltransferase (rxn10219_c0), EC 2.3.1.51
   fa6coa + 1-isohexadecanoyl-sn-glycerol 3-phosphate => CoA + H+ + 1,2-diisohexadecanoyl-sn-glycerol 3-phosphate  (cytosol)
   Genes: FBFL15_RS00090 and FBFL15_RS01490

3. isohexadecanoyl-phosphatidate cytidylyltransferase (rxn10225_c0), EC 2.7.7.41
   CTP + 1,2-diisohexadecanoyl-sn-glycerol 3-phosphate <=> PPi + H+ + CDP-1,2-diisohexadecanoylglycerol  (cytosol)
   Genes: FBFL15_RS07895

4. isohexadecanoyl-CDPdiacylglycerol-serine O-phosphatidyltransferase (rxn10231_c0), EC 2.7.8.8
   L-Serine + CDP-1,2-diisohexadecanoylglycerol => CMP + 2 H+ + Diisohexadecanoylphosphatidylserine  (cytosol)
   Genes: FBFL15_RS09680

5. isohexadecanoyl-phosphatidylserine decarboxylase (rxn10237_c0), EC 4.1.1.65
   2 H+ + Diisohexadecanoylphosphatidylserine <=> CO2 + Diisohexadecanoylphosphatidylethanolamine  (cytosol)
   Genes: FBFL15_RS07890

6. isohexadecanoyl-CDPdiacylglycerol:sn-glycerol-3-phosphate 3-phosphatidyltransferase (rxn10264_c0), EC 2.7.8.5
   Glycerol-3-phosphate + CDP-1,2-diisohexadecanoylglycerol <=> CMP + Diisohexadecanoylphosphatidylglycerophosphate  (cytosol)
   Genes: FBFL15_RS13665

7. isohexadecanoyl-Diacylglycerol kinase (rxn10258_c0), EC 2.7.1.107
   ATP + 1,2-Diisohexadecanoyl-sn-glycerol <=> ADP + 1,2-diisohexadecanoyl-sn-glycerol 3-phosphate  (cytosol)
   Genes: FBFL15_RS09150

8. 14-methyl-pentadecanoyl-ACP:[acyl-carrier-protein] transferase (rxn05456_c0), EC 2.3.1.0
   CoA + 2 H+ + 14-methyl-pentadecanoyl-ACP <=> fa6coa + ACP  (cytosol)
   Genes: FBFL15_RS02465

9. [Acyl-carrier-protein] acetyltransferase (rxn05457_c0)
   CoA + Myristoyl-ACP <=> Myristoyl-CoA + ACP  (cytosol)
   Genes: FBFL15_RS02465

10. myristoyl-1-acylglycerol-3-phosphate O-acyltransferase (rxn10212_c0), EC 2.3.1.51
   H+ + Myristoyl-CoA + 1-tetradecanoyl-sn-glycerol 3-phosphate => CoA + 1,2-ditetradecanoyl-sn-glycerol 3-phosphate  (cytosol)
   Genes: FBFL15_RS00090 and FBFL15_RS01490

11. stearyl-ACP:[acyl-carrier-protein] transferase (rxn05459_c0), EC 2.3.1.3
   CoA + H+ + Octodecanoyl-ACP <=> strcoa + ACP  (cytosol)
   Genes: FBFL15_RS02465

12. stearoyl-1-acylglycerol-3-phosphate O-acyltransferase (rxn10213_c0), EC 2.3.1.51
   H+ + strcoa + 1-octadecanoyl-sn-glycerol 3-phosphate => CoA + 1,2-dioctadecanoyl-sn-glycerol 3-phosphate  (cytosol)
   Genes: FBFL15_RS00090 and FBFL15_RS01490

13. 13-methyl-tetra-decanoyl-ACP:[acyl-carrier-protein] transferase (rxn05453_c0), EC 2.3.1.0
   CoA + 2 H+ + 13-methyl-tetra-decanoyl-ACP <=> fa3coa + ACP  (cytosol)
   Genes: FBFL15_RS02465

14. isopentadecanoyl-1-acylglycerol-3-phosphate O-acyltransferase (rxn10217_c0), EC 2.3.1.51
   fa3coa + 1-isopentadecanoyl-sn-glycerol 3-phosphate => CoA + H+ + 1,2-diisopentadecanoyl-sn-glycerol 3-phosphate  (cytosol)
   Genes: FBFL15_RS00090 and FBFL15_RS01490

15. isopentadecanoyl-Diacylglycerol kinase (rxn10256_c0), EC 2.7.1.107
   ATP + 1,2-Diisopentadecanoyl-sn-glycerol <=> ADP + 1,2-diisopentadecanoyl-sn-glycerol 3-phosphate  (cytosol)
   Genes: FBFL15_RS09150

16. isopentadecanoyl-phosphatidate cytidylyltransferase (rxn10223_c0), EC 2.7.7.41
   CTP + 1,2-diisopentadecanoyl-sn-glycerol 3-phosphate <=> PPi + H+ + CDP-1,2-diisopentadecanoylglycerol  (cytosol)
   Genes: FBFL15_RS07895

17. isopentadecanoyl-CDPdiacylglycerol:sn-glycerol-3-phosphate 3-phosphatidyltransferase (rxn10262_c0), EC 2.7.8.5
   Glycerol-3-phosphate + CDP-1,2-diisopentadecanoylglycerol <=> CMP + Diisopentadecanoylphosphatidylglycerophosphate  (cytosol)
   Genes: FBFL15_RS13665

18. isopentadecanoyl-CDPdiacylglycerol-serine O-phosphatidyltransferase (rxn10229_c0), EC 2.7.8.8
   L-Serine + CDP-1,2-diisopentadecanoylglycerol => CMP + 2 H+ + Diisopentadecanoylphosphatidylserine  (cytosol)
   Genes: FBFL15_RS09680

19. isopentadecanoyl-phosphatidylserine decarboxylase (rxn10235_c0), EC 4.1.1.65
   2 H+ + Diisopentadecanoylphosphatidylserine <=> CO2 + Diisopentadecanoylphosphatidylethanolamine  (cytosol)
   Genes: FBFL15_RS07890

20. 2-methylbutanoyl-CoA:[acyl-carrier-protein] transferase (rxn05358_c0), EC 2.3.1.0
   2-Methylbutyryl-CoA + ACP <=> CoA + H+ + 2-methylbutyryl-ACP  (cytosol)
   Genes: FBFL15_RS02465

21. 4-methyl-3-oxo-hexanoyl-ACP:malonyl-[acyl-carrier-protein] C-acyltransferase (decarboxylating) (rxn05359_c0), EC 2.3.1.0
   Malonyl-acyl-carrierprotein- + 2-methylbutyryl-ACP => CO2 + ACP + 4-methyl-3-oxo-hexanoyl-ACP  (cytosol)
   Genes: FBFL15_RS04090 and FBFL15_RS13605 and FBFL15_RS01220 and FBFL15_RS10795 and FBFL15_RS01460

22. 2-methylpropionyl-CoA:[acyl-carrier-protein] transferase (rxn05408_c0), EC 2.3.1.0
   Isobutyryl-CoA + ACP <=> CoA + H+ + isobutyryl-ACP  (cytosol)
   Genes: FBFL15_RS02465

23. 2-methylpropionyl-ACP:malonyl-[acyl-carrier-protein] C-acyltransferase (decarboxylating) (rxn05409_c0), EC 2.3.1.0
   Malonyl-acyl-carrierprotein- + isobutyryl-ACP => CO2 + ACP + 4-methyl-3-oxo-pentanoyl-ACP  (cytosol)
   Genes: FBFL15_RS04090 and FBFL15_RS13605 and FBFL15_RS01220 and FBFL15_RS10795 and FBFL15_RS01460

24. 14-methyl-hexa-decanoyl-ACP:[acyl-carrier-protein] transferase (rxn05452_c0), EC 2.3.1.0
   CoA + 2 H+ + 14-methyl-hexa-decanoyl-ACP <=> fa12coa + ACP  (cytosol)
   Genes: FBFL15_RS02465

25. anteisoheptadecanoyl-1-acylglycerol-3-phosphate O-acyltransferase (rxn10215_c0), EC 2.3.1.51
   fa12coa + 1-anteisoheptadecanoyl-sn-glycerol 3-phosphate => CoA + H+ + 1,2-dianteisoheptadecanoyl-sn-glycerol 3-phosphate  (cytosol)
   Genes: FBFL15_RS00090 and FBFL15_RS01490

26. anteisoheptadecanoyl-Diacylglycerol kinase (rxn10254_c0), EC 2.7.1.107
   ATP + 1,2-Dianteisoheptadecanoyl-sn-glycerol <=> ADP + 1,2-dianteisoheptadecanoyl-sn-glycerol 3-phosphate  (cytosol)
   Genes: FBFL15_RS09150

27. anteisoheptadecanoyl-phosphatidate cytidylyltransferase (rxn10221_c0), EC 2.7.7.41
   CTP + 1,2-dianteisoheptadecanoyl-sn-glycerol 3-phosphate <=> PPi + H+ + CDP-1,2-dianteisoheptadecanoylglycerol  (cytosol)
   Genes: FBFL15_RS07895

28. anteisoheptadecanoyl-CDPdiacylglycerol-serine O-phosphatidyltransferase (rxn10227_c0), EC 2.7.8.8
   L-Serine + CDP-1,2-dianteisoheptadecanoylglycerol => CMP + 2 H+ + Dianteisoheptadecanoylphosphatidylserine  (cytosol)
   Genes: FBFL15_RS09680

29. anteisoheptadecanoyl-phosphatidylserine decarboxylase (rxn10233_c0), EC 4.1.1.65
   2 H+ + Dianteisoheptadecanoylphosphatidylserine <=> CO2 + Dianteisoheptadecanoylphosphatidylethanolamine  (cytosol)
   Genes: FBFL15_RS07890

30. GramNegativeBiomass auto biomass (bio1_biomass)
   35.5403 H2O + 40.1102 ATP + 0.00309647 NAD + 0.00309647 NADP + 0.00309647 CoA + 0.00309647 FAD + 0.00309647 Pyridoxal phosphate + 0.00309647 S-Adenosyl-L-methionine + 0.219088 L-Glutamate + 0.00309647 Heme + 0.00309647 Mn2+ + 0.50987 Glycine + 0.00309647 Zn2+ + 0.427934 L-Alanine + 0.135407 GTP + 0.285438 L-Lysine + 0.200831 L-Aspartate + 0.00309647 GSH + 0.00309647 Sulfate + 0.246697 L-Arginine + 0.0841036 CTP + 0.219088 L-Glutamine + 0.179456 L-Serine + 0.00309647 TPP + 0.00309647 Cu2+ + 0.127801 L-Methionine + 0.0908319 UTP + 0.00309647 Ca2+ + 0.0472019 L-Tryptophan + 0.154519 L-Phenylalanine + 0.120677 L-Tyrosine + 0.0761465 L-Cysteine + 0.00309647 Tetrahydrofolate + 0.00309647 Cl- + 0.375389 L-Leucine + 0.0215035 dATP + 0.00309647 Putrescine + 0.0792636 L-Histidine + 0.184355 L-Proline + 0.200831 L-Asparagine + 0.00309647 Co2+ + 0.352233 L-Valine + 0.211073 L-Threonine + 0.00309647 Calomide + 0.00309647 10-Formyltetrahydrofolate + 0.00309647 K+ + 0.00309647 Riboflavin + 0.0105435 dGTP + 0.00309647 Mg + 0.00309647 Spermidine + 0.241799 L-Isoleucine + 0.00309647 5-Methyltetrahydrofolate + 0.0105435 dCTP + 0.0215035 TTP + 0.00309647 Siroheme + 0.0250106 Bactoprenyl diphosphate + 0.00309647 Fe2+ + 0.00309647 fe3 + 0.00309647 ACP + 0.00309647 2-Demethylmenaquinone 8 + 0.0250106 core oligosaccharide lipid A + 0.00309647 Menaquinone 8 + 0.010648 phosphatidylethanolamine dioctadecanoyl + 0.010648 Phosphatidylglycerol dioctadecanoyl + 0.00309647 Ubiquinone-8 + 0.0250106 Peptidoglycan polymer (n subunits) + 0.010648 Diisoheptadecanoylphosphatidylethanolamine + 0.010648 Dianteisoheptadecanoylphosphatidylethanolamine + 0.010648 Diisoheptadecanoylphosphatidylglycerol + 0.010648 Dianteisoheptadecanoylphosphatidylglycerol + 0.010648 Stearoylcardiolipin (B. subtilis) + 0.010648 Isoheptadecanoylcardiolipin (B. subtilis) + 0.010648 Anteisoheptadecanoylcardiolipin (B. subtilis) + Protein biosynthesis + DNA replication + RNA transcription => 40 ADP + 39.9969 Phosphate + 0.484612 PPi + 40 H+ + 0.00309647 Dimethylbenzimidazole + 0.00309647 Cobinamide + Biomass + 0.00309647 apo-ACP + 0.0250106 Peptidoglycan polymer (n-1 subunits)  (cytosol)

31. Peptidoglycan subunit synthesis (rxn10199_c0)
   Undecaprenyl-diphospho-N-acetylmuramoyl--N-acetylglucosamine-L-ala-D-glu-meso-2-6-diaminopimeloyl-D-ala-D-ala + Peptidoglycan polymer (n-1 subunits) <=> Bactoprenyl diphosphate + Peptidoglycan polymer (n subunits)  (cytosol)
   Genes: FBFL15_RS00480

32. anteisoheptadecanoyl-CDPdiacylglycerol:sn-glycerol-3-phosphate 3-phosphatidyltransferase (rxn10260_c0), EC 2.7.8.5
   Glycerol-3-phosphate + CDP-1,2-dianteisoheptadecanoylglycerol <=> CMP + Dianteisoheptadecanoylphosphatidylglycerophosphate  (cytosol)
   Genes: FBFL15_RS13665

33. anteisoheptadecanoyl-Phosphatidylglycerophosphate phosphohydrolase (rxn10266_c0), EC 3.1.3.27
   H2O + Dianteisoheptadecanoylphosphatidylglycerophosphate => Phosphate + H+ + Dianteisoheptadecanoylphosphatidylglycerol  (cytosol)

34. anteisoheptadecanoyl-cardiolipin synthase (rxn10338_c0)
   2 Dianteisoheptadecanoylphosphatidylglycerol => Glycerol + Anteisoheptadecanoylcardiolipin (B. subtilis)  (cytosol)

35. anteisoheptadecanoyl-glycerol-3-phosphate O-acyltransferase (rxn10206_c0), EC 2.3.1.15
   Glycerol-3-phosphate + fa12coa => CoA + 1-anteisoheptadecanoyl-sn-glycerol 3-phosphate  (cytosol)

36. 12-methyl-tetra-decanoyl-ACP:[acyl-carrier-protein] transferase (rxn05451_c0), EC 2.3.1.0
   CoA + 2 H+ + 12-methyl-tetra-decanoyl-ACP <=> fa4coa + ACP  (cytosol)
   Genes: FBFL15_RS02465

37. anteisopentadecanoyl-1-acylglycerol-3-phosphate O-acyltransferase (rxn10218_c0), EC 2.3.1.51
   fa4coa + 1-anteisopentadecanoyl-sn-glycerol 3-phosphate => CoA + H+ + 1,2-dianteisopentadecanoyl-sn-glycerol 3-phosphate  (cytosol)
   Genes: FBFL15_RS00090 and FBFL15_RS01490

38. anteisopentadecanoyl-phosphatidate cytidylyltransferase (rxn10224_c0), EC 2.7.7.41
   CTP + 1,2-dianteisopentadecanoyl-sn-glycerol 3-phosphate <=> PPi + H+ + CDP-1,2-dianteisopentadecanoylglycerol  (cytosol)
   Genes: FBFL15_RS07895

39. anteisopentadecanoyl-CDPdiacylglycerol-serine O-phosphatidyltransferase (rxn10230_c0), EC 2.7.8.8
   L-Serine + CDP-1,2-dianteisopentadecanoylglycerol => CMP + 2 H+ + Dianteisopentadecanoylphosphatidylserine  (cytosol)
   Genes: FBFL15_RS09680

40. anteisopentadecanoyl-phosphatidylserine decarboxylase (rxn10236_c0), EC 4.1.1.65
   2 H+ + Dianteisopentadecanoylphosphatidylserine <=> CO2 + Dianteisopentadecanoylphosphatidylethanolamine  (cytosol)
   Genes: FBFL15_RS07890

41. anteisopentadecanoyl-CDPdiacylglycerol:sn-glycerol-3-phosphate 3-phosphatidyltransferase (rxn10263_c0), EC 2.7.8.5
   Glycerol-3-phosphate + CDP-1,2-dianteisopentadecanoylglycerol <=> CMP + Dianteisopentadecanoylphosphatidylglycerophosphate  (cytosol)
   Genes: FBFL15_RS13665

42. anteisopentadecanoyl-Diacylglycerol kinase (rxn10257_c0), EC 2.7.1.107
   ATP + 1,2-Dianteisopentadecanoyl-sn-glycerol <=> ADP + 1,2-dianteisopentadecanoyl-sn-glycerol 3-phosphate  (cytosol)
   Genes: FBFL15_RS09150

43. 12-methyl-tridecanoyl-ACP:[acyl-carrier-protein] transferase (rxn05455_c0), EC 2.3.1.0
   CoA + 2 H+ + 12-methyl-tridecanoyl-ACP <=> fa1coa + ACP  (cytosol)
   Genes: FBFL15_RS02465

44. isotetradecanoyl-1-acylglycerol-3-phosphate O-acyltransferase (rxn10216_c0), EC 2.3.1.51
   fa1coa + 1-isotetradecanoyl-sn-glycerol 3-phosphate => CoA + H+ + 1,2-diisotetradecanoyl-sn-glycerol 3-phosphate  (cytosol)
   Genes: FBFL15_RS00090 and FBFL15_RS01490

45. isotetradecanoyl-phosphatidate cytidylyltransferase (rxn10222_c0), EC 2.7.7.41
   CTP + 1,2-diisotetradecanoyl-sn-glycerol 3-phosphate <=> PPi + H+ + CDP-1,2-diisotetradecanoylglycerol  (cytosol)
   Genes: FBFL15_RS07895

46. isotetradecanoyl-CDPdiacylglycerol-serine O-phosphatidyltransferase (rxn10228_c0), EC 2.7.8.8
   L-Serine + CDP-1,2-diisotetradecanoylglycerol => CMP + 2 H+ + Diisotetradecanoylphosphatidylserine  (cytosol)
   Genes: FBFL15_RS09680

47. isotetradecanoyl-phosphatidylserine decarboxylase (rxn10234_c0), EC 4.1.1.65
   2 H+ + Diisotetradecanoylphosphatidylserine <=> CO2 + Diisotetradecanoylphosphatidylethanolamine  (cytosol)
   Genes: FBFL15_RS07890

48. isotetradecanoyl-CDPdiacylglycerol:sn-glycerol-3-phosphate 3-phosphatidyltransferase (rxn10261_c0), EC 2.7.8.5
   Glycerol-3-phosphate + CDP-1,2-diisotetradecanoylglycerol <=> CMP + Diisotetradecanoylphosphatidylglycerophosphate  (cytosol)
   Genes: FBFL15_RS13665

49. isotetradecanoyl-Diacylglycerol kinase (rxn10255_c0), EC 2.7.1.107
   ATP + 1,2-Diisotetradecanoyl-sn-glycerol <=> ADP + 1,2-diisotetradecanoyl-sn-glycerol 3-phosphate  (cytosol)
   Genes: FBFL15_RS09150

50. 15-methyl-hexa-decanoyl-ACP:[acyl-carrier-protein] transferase (rxn05454_c0), EC 2.3.1.0
   CoA + 2 H+ + 15-methyl-hexa-decanoyl-ACP <=> fa11coa + ACP  (cytosol)
   Genes: FBFL15_RS02465

51. isoheptadecanoyl-1-acylglycerol-3-phosphate O-acyltransferase (rxn10214_c0), EC 2.3.1.51
   fa11coa + 1-isoheptadecanoyl-sn-glycerol 3-phosphate => CoA + H+ + 1,2-diisoheptadecanoyl-sn-glycerol 3-phosphate  (cytosol)
   Genes: FBFL15_RS00090 and FBFL15_RS01490

52. isoheptadecanoyl-Diacylglycerol kinase (rxn10253_c0), EC 2.7.1.107
   ATP + 1,2-Diisoheptadecanoyl-sn-glycerol <=> ADP + 1,2-diisoheptadecanoyl-sn-glycerol 3-phosphate  (cytosol)
   Genes: FBFL15_RS09150

53. isoheptadecanoyl-phosphatidate cytidylyltransferase (rxn10220_c0), EC 2.7.7.41
   CTP + 1,2-diisoheptadecanoyl-sn-glycerol 3-phosphate <=> PPi + H+ + CDP-1,2-diisoheptadecanoylglycerol  (cytosol)
   Genes: FBFL15_RS07895

54. isoheptadecanoyl-CDPdiacylglycerol-serine O-phosphatidyltransferase (rxn10226_c0), EC 2.7.8.8
   L-Serine + CDP-1,2-diisoheptadecanoylglycerol => CMP + 2 H+ + Diisoheptadecanoylphosphatidylserine  (cytosol)
   Genes: FBFL15_RS09680

55. isoheptadecanoyl-phosphatidylserine decarboxylase (rxn10232_c0), EC 4.1.1.65
   2 H+ + Diisoheptadecanoylphosphatidylserine <=> CO2 + Diisoheptadecanoylphosphatidylethanolamine  (cytosol)
   Genes: FBFL15_RS07890

56. isoheptadecanoyl-CDPdiacylglycerol:sn-glycerol-3-phosphate 3-phosphatidyltransferase (rxn10259_c0), EC 2.7.8.5
   Glycerol-3-phosphate + CDP-1,2-diisoheptadecanoylglycerol <=> CMP + Diisoheptadecanoylphosphatidylglycerophosphate  (cytosol)
   Genes: FBFL15_RS13665

57. isoheptadecanoyl-Phosphatidylglycerophosphate phosphohydrolase (rxn10265_c0), EC 3.1.3.27
   H2O + Diisoheptadecanoylphosphatidylglycerophosphate => Phosphate + H+ + Diisoheptadecanoylphosphatidylglycerol  (cytosol)

58. isoheptadecanoyl-cardiolipin synthase (rxn10337_c0)
   2 Diisoheptadecanoylphosphatidylglycerol => Glycerol + Isoheptadecanoylcardiolipin (B. subtilis)  (cytosol)

59. isoheptadecanoyl-glycerol-3-phosphate O-acyltransferase (rxn10205_c0), EC 2.3.1.15
   Glycerol-3-phosphate + fa11coa => CoA + 1-isoheptadecanoyl-sn-glycerol 3-phosphate  (cytosol)

60. 3-methylbutanoyl-CoA:[acyl-carrier-protein] transferase (rxn05383_c0), EC 2.3.1.0
   Isovaleryl-CoA + ACP <=> CoA + H+ + isovaleryl-ACP  (cytosol)
   Genes: FBFL15_RS02465

61. 3-methylbutanoyl-ACP:malonyl-[acyl-carrier-protein] C-acyltransferase (decarboxylating) (rxn05384_c0), EC 2.3.1.0
   Malonyl-acyl-carrierprotein- + isovaleryl-ACP => CO2 + ACP + 5-methyl-3-oxo-hexanoyl-ACP  (cytosol)
   Genes: FBFL15_RS04090 and FBFL15_RS13605 and FBFL15_RS01220 and FBFL15_RS10795 and FBFL15_RS01460

62. 5-methyl-3-oxo-hexanoyl-ACP:NADP+ oxidoreductase (rxn05385_c0), EC 1.1.1.0
   NADPH + H+ + 5-methyl-3-oxo-hexanoyl-ACP <=> NADP + 5-methyl-3-hydroxy-hexanoyl-ACP  (cytosol)
   Genes: FBFL15_RS08800 and FBFL15_RS00145

63. 5-methyl-3-hydroxy-hexanoyl-ACP hydro-lyase (rxn05386_c0), EC 4.2.1.0
   5-methyl-3-hydroxy-hexanoyl-ACP => H2O + 5-methyl-trans-hex-2-enoyl-ACP  (cytosol)

64. 5-methyl-trans-hex-2-enoyl-ACP:NAD+ oxidoreductase (A-specific) (rxn05439_c0), EC 1.3.1.0
   NADH + H+ + 5-methyl-trans-hex-2-enoyl-ACP => NAD + 5-methyl-hexanoyl-ACP  (cytosol)

65. 5-methyl-hexanoyl-ACP:malonyl-[acyl-carrier-protein] C-acyltransferase (decarboxylating) (rxn05388_c0), EC 2.3.1.0
   Malonyl-acyl-carrierprotein- + 5-methyl-hexanoyl-ACP => CO2 + ACP + 7-methyl-3-oxo-octanoyl-ACP  (cytosol)
   Genes: FBFL15_RS04090 and FBFL15_RS13605 and FBFL15_RS01220 and FBFL15_RS10795 and FBFL15_RS01460

66. 7-methyl-3-oxo-octanoyl-ACP:NADP+ oxidoreductase (rxn05389_c0), EC 1.1.1.0
   NADPH + H+ + 7-methyl-3-oxo-octanoyl-ACP <=> NADP + 7-methyl-3-hydroxy-octanoyl-ACP  (cytosol)
   Genes: FBFL15_RS08800 and FBFL15_RS00145

67. 7-methyl-3-hydroxy-octanoyl-ACP hydro-lyase (rxn05390_c0), EC 4.2.1.0
   7-methyl-3-hydroxy-octanoyl-ACP => H2O + 7-methyl-trans-oct-2-enoyl-ACP  (cytosol)

68. 7-methyl-trans-oct-2-enoyl-ACP:NAD+ oxidoreductase (A-specific) (rxn05440_c0), EC 1.3.1.0
   NADH + H+ + 7-methyl-trans-oct-2-enoyl-ACP => NAD + 7-methyl-octanoyl-ACP  (cytosol)

69. 7-methyl-octanoyl-ACP:malonyl-[acyl-carrier-protein] C-acyltransferase (decarboxylating) (rxn05392_c0), EC 2.3.1.0
   Malonyl-acyl-carrierprotein- + 7-methyl-octanoyl-ACP => CO2 + ACP + 9-methyl-3-oxo-decanoyl-ACP  (cytosol)
   Genes: FBFL15_RS04090 and FBFL15_RS13605 and FBFL15_RS01220 and FBFL15_RS10795 and FBFL15_RS01460

70. 9-methyl-3-oxo-decanoyl-ACP:NADP+ oxidoreductase (rxn05393_c0), EC 1.1.1.0
   NADPH + H+ + 9-methyl-3-oxo-decanoyl-ACP <=> NADP + 9-methyl-3-hydroxy-decanoyl-ACP  (cytosol)
   Genes: FBFL15_RS08800 and FBFL15_RS00145

71. 9-methyl-3-hydroxy-decanoyl-ACP hydro-lyase (rxn05394_c0), EC 4.2.1.0
   9-methyl-3-hydroxy-decanoyl-ACP => H2O + 9-methyl-trans-dec-2-enoyl-ACP  (cytosol)

72. 9-methyl-trans-dec-2-enoyl-ACP:NAD+ oxidoreductase (A-specific) (rxn05441_c0), EC 1.3.1.0
   NADH + H+ + 9-methyl-trans-dec-2-enoyl-ACP => NAD + 9-methyl-decanoyl-ACP  (cytosol)

73. 9-methyl-decanoyl-ACP:malonyl-[acyl-carrier-protein] C-acyltransferase (decarboxylating) (rxn05396_c0), EC 2.3.1.0
   Malonyl-acyl-carrierprotein- + 9-methyl-decanoyl-ACP => CO2 + ACP + 11-methyl-3-oxo-dodecanoyl-ACP  (cytosol)
   Genes: FBFL15_RS04090 and FBFL15_RS13605 and FBFL15_RS01220 and FBFL15_RS10795 and FBFL15_RS01460

74. 11-methyl-3-oxo-dodecanoyl-ACP:NADP+ oxidoreductase (rxn05397_c0), EC 1.1.1.0
   NADPH + H+ + 11-methyl-3-oxo-dodecanoyl-ACP <=> NADP + 11-methyl-3-hydroxy-dodecanoyl-ACP  (cytosol)
   Genes: FBFL15_RS08800 and FBFL15_RS00145

75. 11-methyl-3-hydroxy-dodecanoyl-ACP hydro-lyase (rxn05398_c0), EC 4.2.1.0
   11-methyl-3-hydroxy-dodecanoyl-ACP => H2O + 11-methyl-trans-dodec-2-enoyl-ACP  (cytosol)

76. 11-methyl-trans-dodec-2-enoyl-ACP:NAD+ oxidoreductase (A-specific) (rxn05442_c0), EC 1.3.1.0
   NADH + H+ + 11-methyl-trans-dodec-2-enoyl-ACP => NAD + 11-methyl-dodecanoyl-ACP  (cytosol)

77. 11-methyl-dodecanoyl-ACP:malonyl-[acyl-carrier-protein] C-acyltransferase (decarboxylating) (rxn05400_c0), EC 2.3.1.0
   Malonyl-acyl-carrierprotein- + 11-methyl-dodecanoyl-ACP => CO2 + ACP + 13-methyl-3-oxo-tetra-decanoyl-ACP  (cytosol)
   Genes: FBFL15_RS04090 and FBFL15_RS13605 and FBFL15_RS01220 and FBFL15_RS10795 and FBFL15_RS01460

78. 13-methyl-3-oxo-tetra-decanoyl-ACP:NADP+ oxidoreductase (rxn05401_c0), EC 1.1.1.0
   NADPH + H+ + 13-methyl-3-oxo-tetra-decanoyl-ACP <=> NADP + 13-methyl-3-hydroxy-tetra-decanoyl-ACP  (cytosol)
   Genes: FBFL15_RS08800 and FBFL15_RS00145

79. 13-methyl-3-hydroxy-tetra-decanoyl-ACP hydro-lyase (rxn05402_c0), EC 4.2.1.0
   13-methyl-3-hydroxy-tetra-decanoyl-ACP => H2O + 13-methyl-trans-tetra-dec-2-enoyl-ACP  (cytosol)

80. 13-methyl-trans-tetra-dec-2-enoyl-ACP:NAD+ oxidoreductase (A-specific) (rxn05443_c0), EC 1.3.1.0
   NADH + H+ + 13-methyl-trans-tetra-dec-2-enoyl-ACP => NAD + 13-methyl-tetra-decanoyl-ACP  (cytosol)

81. 13-methyl-tetra-decanoyl-ACP:malonyl-[acyl-carrier-protein] C-acyltransferase (decarboxylating) (rxn05404_c0), EC 2.3.1.0
   Malonyl-acyl-carrierprotein- + 13-methyl-tetra-decanoyl-ACP => CO2 + ACP + 15-methyl-3-oxo-hexa-decanoyl-ACP  (cytosol)
   Genes: FBFL15_RS04090 and FBFL15_RS13605 and FBFL15_RS01220 and FBFL15_RS10795 and FBFL15_RS01460

82. 15-methyl-3-oxo-hexa-decanoyl-ACP:NADP+ oxidoreductase (rxn05405_c0), EC 1.1.1.0
   NADPH + H+ + 15-methyl-3-oxo-hexa-decanoyl-ACP <=> NADP + 15-methyl-3-hydroxy-hexa-decanoyl-ACP  (cytosol)
   Genes: FBFL15_RS08800 and FBFL15_RS00145

83. 15-methyl-3-hydroxy-hexa-decanoyl-ACP hydro-lyase (rxn05406_c0), EC 4.2.1.0
   15-methyl-3-hydroxy-hexa-decanoyl-ACP => H2O + 15-methyl-trans-hexa-dec-2-enoyl-ACP  (cytosol)

84. 15-methyl-trans-hexa-dec-2-enoyl-ACP:NAD+ oxidoreductase (A-specific) (rxn05444_c0), EC 1.3.1.0
   NADH + H+ + 15-methyl-trans-hexa-dec-2-enoyl-ACP => NAD + 15-methyl-hexa-decanoyl-ACP  (cytosol)

85. 4-methyl-3-oxo-pentanoyl-ACP:NADP+ oxidoreductase (rxn05410_c0), EC 1.1.1.0
   NADPH + H+ + 4-methyl-3-oxo-pentanoyl-ACP <=> NADP + 4-methyl-3-hydroxy-pentanoyl-ACP  (cytosol)
   Genes: FBFL15_RS08800 and FBFL15_RS00145

86. 4-methyl-3-oxo-hexanoyl-ACP:NADP+ oxidoreductase (rxn05360_c0), EC 1.1.1.0
   NADPH + H+ + 4-methyl-3-oxo-hexanoyl-ACP <=> NADP + 4-methyl-3-hydroxy-hexanoyl-ACP  (cytosol)
   Genes: FBFL15_RS08800 and FBFL15_RS00145

87. 4-methyl-3-hydroxy-hexanoyl-ACP hydro-lyase (rxn05361_c0), EC 4.2.1.0
   4-methyl-3-hydroxy-hexanoyl-ACP => H2O + 4-methyl-trans-hex-2-enoyl-ACP  (cytosol)

88. 4-methyl-trans-hex-2-enoyl-ACP:NAD+ oxidoreductase (A-specific) (rxn05433_c0), EC 1.3.1.0
   NADH + H+ + 4-methyl-trans-hex-2-enoyl-ACP => NAD + 4-methyl-hexanoyl-ACP  (cytosol)

89. 4-methyl-hexanoyl-ACP:malonyl-[acyl-carrier-protein] C-acyltransferase (decarboxylating) (rxn05363_c0), EC 2.3.1.0
   Malonyl-acyl-carrierprotein- + 4-methyl-hexanoyl-ACP => CO2 + ACP + 6-methyl-3-oxo-octanoyl-ACP  (cytosol)
   Genes: FBFL15_RS04090 and FBFL15_RS13605 and FBFL15_RS01220 and FBFL15_RS10795 and FBFL15_RS01460

90. 6-methyl-3-oxo-octanoyl-ACP:NADP+ oxidoreductase (rxn05364_c0), EC 1.1.1.0
   NADPH + H+ + 6-methyl-3-oxo-octanoyl-ACP <=> NADP + 6-methyl-3-hydroxy-octanoyl-ACP  (cytosol)
   Genes: FBFL15_RS08800 and FBFL15_RS00145

91. 6-methyl-3-hydroxy-octanoyl-ACP hydro-lyase (rxn05365_c0), EC 4.2.1.0
   6-methyl-3-hydroxy-octanoyl-ACP => H2O + 6-methyl-trans-oct-2-enoyl-ACP  (cytosol)

92. 6-methyl-trans-oct-2-enoyl-ACP:NAD+ oxidoreductase (A-specific) (rxn05434_c0), EC 1.3.1.0
   NADH + H+ + 6-methyl-trans-oct-2-enoyl-ACP => NAD + 6-methyl-octanoyl-ACP  (cytosol)